Entner-Doudoroff pathway II (non-phosphorylative) in an organism or community that the file does not name
Subsystem of output_pathwaytools_sf301 (PaulineGHG/aucomana), a genome-scale metabolic model of an organism or community that the file does not name. It holds 3 reactions and 3 genes.

reaction | equation | compartment | EC | gene rule | PMID
enolase | 2-phospho-D-glycerate <=> H2O + phosphoenolpyruvate | cytosol | - | SF2794 | -
pyruvate kinase I | H+ + phosphoenolpyruvate + ADP => ATP + pyruvate | cytosol | - | (SF1864) or (SF1705) | -
D-Glucono-1,5-lactone lactonohydrolase | D-glucono-1,5-lactone + H2O => H+ + D-gluconate | cytosol | - | - | -